One subsystem of Path2Models BMID000000142219, a genome-scale metabolic model of Bifidobacterium thermophilum RBL67: 19 reactions and 8 genes.
The model assigns no subsystems; reactions are grouped by the KEGG pathway of their KEGG reaction, so a group may be only a fragment of its pathway. Arrows are two-way because the pipeline did not curate directions.

- H(+) + NADH(2-) + folate <=> dihydrofolate(2-) + NAD(+) in the intracellular. dihydrofolate:NAD+ oxidoreductase (EC 1.5.1.3), encoded by D805_1353.
- H(+) + NADH(2-) + dihydrofolate(2-) <=> (6S)-5,6,7,8-tetrahydrofolate + NAD(+) in the intracellular. 5,6,7,8-tetrahydrofolate:NAD+ oxidoreductase (EC 1.5.1.3), encoded by D805_1353.
- 2 H(+) + 2 NADH(2-) + folate <=> (6S)-5,6,7,8-tetrahydrofolate + 2 NAD(+) in the intracellular. 5,6,7,8-tetrahydrofolate:NAD+ oxidoreductase (EC 1.5.1.3), encoded by D805_1353.
- H(+) + dihydrofolate(2-) + NADPH <=> NADP(+) + (6S)-5,6,7,8-tetrahydrofolate in the intracellular. 5,6,7,8-tetrahydrofolate:NADP+ oxidoreductase (EC 1.5.1.3), encoded by D805_1353.
- H(+) + NADPH + folate <=> dihydrofolate(2-) + NADP(+) in the intracellular. dihydrofolate:NADP+ oxidoreductase (EC 1.5.1.3), encoded by D805_1353.
- H(+) + dihydrofolate(2-) + ADP + phosphate <=> ATP + L-glutamate + 7,8-dihydropteroate in the intracellular. 7,8-dihydropteroate:L-glutamate ligase (ADP-forming) (EC 6.3.2.12, 6.3.2.17), encoded by D805_0658.
- 2-Amino-4-hydroxy-6-hydroxymethyl-7,8-dihydropteridine diphosphate + 4-aminobenzoate <=> diphosphate(3-) + 7,8-dihydropteroate in the intracellular. 2-amino-4-hydroxy-6-hydroxymethyl-7,8-dihydropteridine-diphosphate:4-aminobenzoate 2-amino-4-hydroxydihydropteridine-6-methenyltransferase (EC 2.5.1.15), encoded by D805_1335.
- H2O + 7,8-dihydropteroate <=> 4-aminobenzoate + 2-amino-6-(hydroxymethyl)-7,8-dihydropteridin-4-ol in the intracellular. 2-amino-4-hydroxy-6-hydroxymethyl-7,8-dihydropteridine:4-aminobenzoate 2-amino-4-hydroxydihydropteridine-6-methenyltransferase (EC 2.5.1.15), encoded by D805_1335.
- H(+) + 2-Amino-4-hydroxy-6-hydroxymethyl-7,8-dihydropteridine diphosphate + AMP <=> ATP + 2-amino-6-(hydroxymethyl)-7,8-dihydropteridin-4-ol in the intracellular. ATP:2-amino-4-hydroxy-6-hydroxymethyl-7,8-dihydropteridine 6'-pyrophosphotransferase (EC 2.7.6.3), encoded by D805_1334 or D805_1337.
- 7,8-dihydroneopterin <=> glycolaldehyde + 2-amino-6-(hydroxymethyl)-7,8-dihydropteridin-4-ol in the intracellular. 2-amino-4-hydroxy-6-(D-erythro-1,2,3-trihydroxypropyl)-7,8-dihydropteridine glycolaldehyde-lyase (EC 4.1.2.25), encoded by D805_1334 or D805_1337.
- H(+) + pyruvate + 4-aminobenzoate <=> 4-amino-4-deoxychorismate(1-) in the intracellular. 4-amino-4-deoxychorismate pyruvate-lyase (EC 4.1.3.38), encoded by D805_1227.
- Tetrahydrofolyl-[Glu](n) + ATP + L-glutamate <=> Tetrahydrofolyl-[Glu](n) + ADP + phosphate in the intracellular. Tetrahydrofolyl-[Glu](n):L-glutamate gamma-ligase (ADP-forming) (EC 6.3.2.17), encoded by D805_0658.
- ATP + (6S)-5,6,7,8-tetrahydrofolate + L-glutamate <=> a tetrahydrofolate-glutamate + ADP + phosphate in the intracellular. Tetrahydrofolate:L-glutamate gamma-ligase (ADP-forming) (EC 6.3.2.17), encoded by D805_0658.
- 2 H(+) + 2 NADPH + folate <=> 2 NADP(+) + (6S)-5,6,7,8-tetrahydrofolate in the intracellular. 5,6,7,8-tetrahydrofolate:NADP+ oxidoreductase (EC 1.5.1.3), encoded by D805_1353.
- H(+) + H2O + 7,8-dihydroneopterin 3'-triphosphate(4-) <=> 2,5-Diamino-6-(5'-triphosphoryl-3',4'-trihydroxy-2'-oxopentyl)- amino-4-oxopyrimidine in the intracellular. 2-Amino-4-hydroxy-6-(erythro-1,2,3-trihydroxypropyl) dihydropteridine triphosphate hydrolase (EC 3.5.4.16), encoded by D805_1336.
- H(+) + triaminopyrimidine triphosphate <=> 2,5-Diamino-6-(5'-triphosphoryl-3',4'-trihydroxy-2'-oxopentyl)- amino-4-oxopyrimidine in the intracellular. 2,5-Diaminopyrimidine nucleoside triphosphate mutase (EC 3.5.4.16), encoded by D805_1336.
- H(+) + H2O + GTP <=> Formamidopyrimidine nucleoside triphosphate in the intracellular. GTP 8,9-hydrolase (EC 3.5.4.16), encoded by D805_1336.
- H2O + Formamidopyrimidine nucleoside triphosphate <=> 2 H(+) + formate + triaminopyrimidine triphosphate in the intracellular. formamidopyrimidine nucleoside triphosphate amidohydrolase (EC 3.5.4.16), encoded by D805_1336.
- 3 H2O + 7,8-dihydroneopterin 3'-triphosphate(4-) <=> 2 H(+) + 3 phosphate + 7,8-dihydroneopterin in the intracellular. 2-Amino-4-hydroxy-6-(erythro-1,2,3-trihydroxypropyl) dihydropteridine triphosphate phosphohydrolase (alkaline optimum) (EC 3.1.3.1), encoded by D805_1682.

Subsystem: Folate biosynthesis